Calvin-Benson-Bassham cycle in Parabacteroides merdae ATCC 43184
Subsystem of Generated by homology with MetaCyc database (JunGeng/Microbiota-D3), a genome-scale metabolic model of Parabacteroides merdae ATCC 43184. It holds 7 reactions and 7 genes.

- beta-D-fructose 1,6-bisphosphate ⇌ glycerone phosphate + D-glyceraldehyde 3-phosphate in the system. fructose-bisphosphate aldolase;fructose-1,6-bisphosphate aldolase;D-fructose-1,6-bisphosphate D-glyceraldehyde-3-phosphate-lyase (glycerone-phosphate-forming);fructose bisphosphate aldolase;D-fructose 1,6-bisphosphate aldolase (EC 4.1.2.13), encoded by DY317_RS00830 or DY317_RS03420.
- D-glyceraldehyde 3-phosphate ⇌ glycerone phosphate in the system. triose phosphate isomerase;D-glyceraldehyde-3-phosphate aldose-ketose-isomerase;triosephosphate isomerase;triose-phosphate isomerase (EC 5.3.1.1), encoded by tpiA.
- D-erythrose 4-phosphate + D-xylulose 5-phosphate ⇌ beta-D-fructofuranose 6-phosphate + D-glyceraldehyde 3-phosphate in the system. transketolase;D-fructose 6-phosphate:D-glyceraldehyde-3-phosphate glycolaldehydetransferase (EC 2.2.1.1), encoded by DY317_RS02785.
- Sedoheptulose7-phosphate + D-glyceraldehyde 3-phosphate ⇌ ribose-5-phosphate + D-xylulose 5-phosphate in the system. transketolase;sedoheptulose-7-phosphate:D-glyceraldehyde-3-phosphate glycoaldehyde transferase (EC 2.2.1.1), encoded by DY317_RS02785.
- ribose-5-phosphate ⇌ D-ribulose 5-phosphate in the system. ribose-5-phosphate isomerase;ribose-5-phosphate isomerase A;ribose 5-phosphate isomerase (EC 5.3.1.6), encoded by rpiB.
- D-ribulose 5-phosphate ⇌ D-xylulose 5-phosphate in the system. ribulose-phosphate 3-epimerase;ribulose phosphate 3-epimerase;pentose-5-phosphate 3-epimerase (EC 5.1.3.1), encoded by rpe.
- ATP + 3-phospho-D-glycerate ⇌ ADP + 3-phospho-D-glyceroyl-phosphate in the system. phosphoglycerate kinase;3-phosphoglycerate kinase (EC 2.7.2.3), encoded by DY317_RS02545.

Genes: DY317_RS00830, DY317_RS03420, DY317_RS02785, rpe, rpiB, tpiA, DY317_RS02545